Fructose and mannose metabolism in Enterococcus faecalis ERV68
Subsystem of AGORA2 Enterococcus faecalis ERV68, a genome-scale metabolic model of Enterococcus faecalis ERV68, version 2.01. It holds 18 reactions and 29 genes.

1. ATP:erythritol 4-phosphotransferase (ETLPT)
   ATP + Erythritol ⇌ ADP + D-Erythritol 4-phosphate  (cytosol)
   Genes: WP_002357138.1 or HMPREF1338_RS04890

2. Fructose-2, 6-Bisphosphate 2-Phosphatase (FBP26), EC 3.1.3.46
   beta-D-fructofuranose 2,6-bisphosphate(4-) + H2O → D-Fructose 6-phosphate + phosphate  (cytosol)
   Genes: WP_002415851.1 or HMPREF1338_RS18795

3. ADP:D-fructose-6-phosphate 1-phosphotransferase (ADP1P)
   ADP + D-Fructose 6-phosphate ⇌ AMP + D-Fructose 1,6-bisphosphate + H+  (cytosol)
   Genes: WP_002355101.1 or HMPREF1338_RS18040

4. ITP:D-fructose-6-phosphate 1-phosphotransferase (ITPF6PT)
   D-Fructose 6-phosphate + ITP(3-) ⇌ D-Fructose 1,6-bisphosphate + H+ + IDP(3-)  (cytosol)
   Genes: HMPREF1338_RS08515

5. mannitol-1-phosphate 5-dehydrogenase (M1PD), EC 1.1.1.17
   D-Mannitol 1-phosphate + NAD+ ⇌ D-Fructose 6-phosphate + H+ + NADH  (cytosol)
   Genes: (WP_002383679.1 or HMPREF1338_RS13010) or (HMPREF1338_RS13010 or WP_002383679.1)

6. Mannose-6-Phosphate Isomerase (MAN6PI), EC 5.3.1.8
   D-Mannose 6-phosphate ⇌ D-Fructose 6-phosphate  (cytosol)
   Genes: HMPREF1338_RS04665 or WP_002356580.1

7. sorbitol-6-phosphate dehydrogenase (SBTPD), EC 1.1.1.140
   NAD+ + D-Sorbitol 6-phosphate ⇌ D-Fructose 6-phosphate + H+ + NADH  (cytosol)
   Genes: (HMPREF1338_RS05280 or WP_002355987.1) or (HMPREF1338_RS05280 or WP_002355987.1)

8. UTP:D-Fructose-6-Phosphate 1-Phosphotransferase (r0191)
   D-Fructose 6-phosphate + UTP → D-Fructose 1,6-bisphosphate + H+ + UDP  (cytosol)
   Genes: HMPREF1338_RS08515

9. Fucokinase (FK), EC 2.7.1.52
   ATP + L-fucose → ADP + L-Fucose 1-phosphate + H+  (cytosol)
   Genes: HMPREF1338_RS08620 or WP_002382994.1 or WP_002375928.1 or HMPREF1338_RS08740

10. Hexokinase (D-Mannose:ATP) (HEX4), EC 2.7.1.1, 2.7.1.7
   ATP + D-Mannose → ADP + H+ + D-Mannose 6-phosphate  (cytosol)

11. Phosphomannomutase (PMANM), EC 5.4.2.8
   D-Mannose 1-phosphate ⇌ D-Mannose 6-phosphate  (cytosol)
   Genes: HMPREF1338_RS13955

12. salicylaldehyde:NAD+ oxidoreductase (SCALDOR)
   H2O + NAD+ + Salicylaldehyde ⇌ 2 H+ + NADH + Salicylic acid, o-Hydroxybenzoic acid  (cytosol)
   Genes: HMPREF1338_RS16315 or WP_002382160.1

13. xylose isomerase (XYLI2), EC 5.3.1.5
   D-glucose ⇌ D-Fructose  (cytosol)
   Genes: (WP_002382853.1 or HMPREF1338_RS12170) or (HMPREF1338_RS11025 or WP_002357685.1)

14. Hexokinase (D-Fructose:ATP) (HEX7), EC 2.7.1.1, 2.7.1.4
   ATP + D-Fructose → ADP + D-Fructose 6-phosphate + H+  (cytosol)

15. Ketohexokinase (KHK), EC 2.7.1.3
   ATP + D-Fructose → ADP + D-Fructose 1-phosphate + H+  (cytosol)
   Genes: HMPREF1338_RS19220

16. D-Fructose 1-Phosphate D-Glyceraldehyde-3-Phosphate-Lyase (FBA2), EC 4.1.2.13
   D-Fructose 1-phosphate ⇌ Dihydroxyacetone phosphate + D-Glyceraldehyde  (cytosol)
   Genes: HMPREF1338_RS16240

17. Triokinase (TRIOK), EC 2.7.1.28
   ATP + D-Glyceraldehyde → ADP + Glyceraldehyde 3-phosphate + H+  (cytosol)
   Genes: HMPREF1338_RS14715 or WP_002382633.1 or HMPREF1338_RS12500

18. UTP:D-Tagatose 6-phosphate 1-phosphotransferase (r0612)
   D-Tagatose 6-phosphate + UTP ⇌ H+ + D-Tagatose 1,6-biphosphate + UDP  (cytosol)
   Genes: HMPREF1338_RS08515